A KEGG organism pathway
Organism: Pseudomonas aeruginosa DK2 (Prokaryotes > Bacteria > other Gammaproteobacteria > Pseudomonas)
Genes are placed on KEGG's reference pathway by orthology. The organism may not use every step.

[Genes]
PADK2_17730: heat shock protein 90 [K04079]
PADK2_20340: HSP90 family protein [K04079]
PADK2_t29599: tRNA-Met [K14230]
PADK2_t29673: tRNA-Met [K14230]
PADK2_t29701: tRNA-Met [K14230]
PADK2_t29707: tRNA-Met [K14230]
dnaK (PADK2_25275): molecular chaperone DnaK [K04043]
groEL (PADK2_22850): chaperonin GroEL [K04077; EC 5.6.1.7]

The pathway described above: Integrated stress response (ISR) signaling pathway - Pseudomonas aeruginosa DK2
KEGG pathway pdk04156
Class: Cellular Processes > Cell growth and death
